AGORA2 Salmonella enterica subsp enterica serovar Enteritidis str 50 3079: Heme synthesis
Organism: Salmonella enterica subsp enterica serovar Enteritidis str 50 3079
9 reactions and 8 genes.

1. Ferrochelatase, Cytosol (FCLTc)
   Fe2+ + Protoporphyrin -> 2 H+ + Protoheme  (cytosol)
   Genes: SEEE3079_RS41130

2. Heme O synthase (HEMEOS), EC 2.5.1.-
   Farnesyl diphosphate + H2O + Protoheme -> Heme O + Diphosphate  (cytosol)
   Genes: SEEE3079_RS40890

3. glutamate-1-semialdehyde aminotransferase (G1SAT), EC 5.4.3.8
   L-Glutamate 1-semialdehyde <-> 5-Amino-4-oxopentanoate  (cytosol)
   Genes: SEEE3079_RS26970

4. Porphobilinogen Synthase (PPBNGS), EC 4.2.1.24
   2 5-Amino-4-oxopentanoate -> 2 H2O + H+ + Porphobilinogen  (cytosol)
   Genes: SEEE3079_RS40550

5. Hydroxymethylbilane Synthase (HMBS), EC 2.5.1.61, 4.3.1.8
   H2O + 4 Porphobilinogen -> Hydroxymethylbilane + 4 Ammonium  (cytosol)
   Genes: SEEE3079_RS24435

6. Uroporphyrinogen-Iii Synthase (UPP3S), EC 4.2.1.75
   Hydroxymethylbilane -> H2O + Uroporphyrinogen III  (cytosol)
   Genes: SEEE3079_RS24430

7. Uroporphyrinogen Decarboxylase (Uroporphyrinogen Iii) (UPPDC1), EC 4.1.1.37
   4 H+ + Uroporphyrinogen III -> 4 CO2 + Coproporphyrinogen III  (cytosol)
   Genes: SEEE3079_RS24035

8. Coproporphyrinogen Oxidase (O2 Required) (CPPPGO), EC 1.3.3.3
   Coproporphyrinogen III + 2 H+ + O2 -> 2 CO2 + 2 H2O + Protoporphyrinogen IX  (cytosol)
   Genes: SEEE3079_RS37560

9. uroporphyrinogen decarboxylase (uroporphyrinogen I) (UPPDC2b), EC 4.1.1.37
   UroporphyrinogenI + 4 H+ -> 4 CO2 + Coproporphyrinogen I  (cytosol)
   Genes: SEEE3079_RS24035

Genes: SEEE3079_RS37560, SEEE3079_RS41130, SEEE3079_RS26970, SEEE3079_RS40890, SEEE3079_RS24435, SEEE3079_RS40550, SEEE3079_RS24430, SEEE3079_RS24035